EMBL GEMs Paenibacillus daejeonensis DSM 15491: PHAs Metabolism
Organism: Paenibacillus daejeonensis DSM 15491
6 reactions and 1 gene.
The model file names no subsystems; reactions are grouped by the subsystem or pathway that their identifiers have in BiGG, VMH, KEGG or MetaCyc, so a group may be only a fragment of its pathway.

1. 3 Hydroxyacyl ACPCoA Transacylase
   (R)-3-Hydroxydodecanoyl-[acyl-carrier protein] + CoA <=> Acyl carrier protein + (R)-3-Hydroxydodecanoyl-CoA  (cytosol)

2. 3 Hydroxyacyl ACPCoA Transacylase
   (R)-3-Hydroxytetradecanoyl-[acyl-carrier protein] + CoA <=> Acyl carrier protein + (R)-3-hydroxytetradecanoyl-coa  (cytosol)

3. 3 Hydroxyacyl ACPCoA Transacylase
   (R)-3-Hydroxyoctanoyl-[acyl-carrier protein] + CoA <=> Acyl carrier protein + (R)-Hydroxyoctanoyl-CoA  (cytosol)

4. 3R  3 Hydroxyacyl CoANADP oxidoreductase, EC 1.1.1.36
   3-Oxooctanoyl-CoA + H+ + NADPH <=> NADP+ + (R)-Hydroxyoctanoyl-CoA  (cytosol)
   Genes: WP_020619089.1

5. 3R  3 Hydroxyacyl CoANADP oxidoreductase, EC 1.1.1.36
   3-Oxotetradecanoyl-CoA + H+ + NADPH <=> NADP+ + (R)-3-hydroxytetradecanoyl-coa  (cytosol)
   Genes: WP_020619089.1

6. R  Hydroxyacyl CoANADP oxidoreductase
   3-Oxododecanoyl-CoA + H+ + NADPH <=> NADP+ + (R)-3-Hydroxydodecanoyl-CoA  (cytosol)
   Genes: WP_020619089.1